. (ModelSEED/MicrobiomeNotebooks): Galactose metabolism
Organism: an organism or community that the file does not name
20 reactions and 31 genes.
The model file names no subsystems; reactions are grouped by the subsystem or pathway that their identifiers have in BiGG, VMH, KEGG or MetaCyc, so a group may be only a fragment of its pathway.

1. UTP:D-Tagatose 6-phosphate 1-phosphotransferase (rxn02316_c0), EC 2.7.1.11
   UTP + D-Tagatose 6-phosphate => UDP + H+ + D-Tagatose 1,6-biphosphate  (cytosol)
   Genes: OLPOLE_11120 or OLPOLE_13740 or OLPOLE_16270

2. ATP:D-tagatose-6-phosphate 1-phosphotransferase (rxn02314_c0), EC 2.7.1.11, 2.7.1.144, 2.7.1.56
   ATP + D-Tagatose 6-phosphate <=> ADP + H+ + D-Tagatose 1,6-biphosphate  (cytosol)
   Genes: OLPOLE_11120 or OLPOLE_13740 or OLPOLE_16270

3. ITP:D-Tagatose 6-phosphate 1-phosphotransferase (rxn02317_c0), EC 2.7.1.11
   ITP + D-Tagatose 6-phosphate <=> H+ + IDP + D-Tagatose 1,6-biphosphate  (cytosol)
   Genes: OLPOLE_11120 or OLPOLE_13740 or OLPOLE_16270

4. 3-O-alpha-D-Galactosyl-1D-myo-inositol galactohydrolase (rxn00890_c0), EC 3.2.1.22
   H2O + Galactinol <=> Galactose + L-Inositol  (cytosol)
   Genes: OLPOLE_04370 or OLPOLE_13360 or OLPOLE_13475 or OLPOLE_13485 or OLPOLE_18615

5. Epimelibiose galactohydrolase (rxn00977_c0), EC 3.2.1.22
   H2O + Epimelibiose <=> Galactose + D-Mannose  (cytosol)
   Genes: OLPOLE_04370 or OLPOLE_13360 or OLPOLE_13475 or OLPOLE_13485 or OLPOLE_18615

6. melibiose galactohydrolase (rxn00817_c0), EC 3.2.1.22
   H2O + Melibiose <=> D-Glucose + Galactose  (cytosol)
   Genes: OLPOLE_04370 or OLPOLE_13360 or OLPOLE_13475 or OLPOLE_13485 or OLPOLE_18615

7. Galactosylglycerol galactohydrolase (rxn00819_c0), EC 3.2.1.22
   H2O + Galactosylglycerol <=> Glycerol + Galactose  (cytosol)
   Genes: OLPOLE_04370 or OLPOLE_13360 or OLPOLE_13475 or OLPOLE_13485 or OLPOLE_18615

8. ATP:D-galactose 1-phosphotransferase (rxn00808_c0), EC 2.7.1.6
   ATP + Galactose => ADP + H+ + D-Galactose 1-phosphate  (cytosol)
   Genes: OLPOLE_12025

9. UTP:alpha-D-galactose-1-phosphate uridylyltransferase (rxn00355_c0), EC 2.7.7.10
   UTP + D-Galactose 1-phosphate => PPi + UDP-galactose  (cytosol)
   Genes: OLPOLE_19440

10. UDPglucose 4-epimerase (rxn00214_c0), EC 5.1.3.2
   UDP-glucose <=> UDP-galactose  (cytosol)
   Genes: OLPOLE_06270 or OLPOLE_08460 or OLPOLE_12515 or OLPOLE_17275

11. UDPglucose:alpha-D-galactose-1-phosphate uridylyltransferase (rxn00701_c0), EC 2.7.7.12
   UDP-glucose + D-Galactose 1-phosphate <=> UDP-galactose + Glucose-1-phosphate  (cytosol)
   Genes: OLPOLE_19440

12. ATP:D-galactose 1-phosphotransferase (rxn15121_c0), EC 2.7.1.6
   ATP + alpha-D-Galactose <=> ADP + H+ + D-Galactose 1-phosphate  (cytosol)
   Genes: OLPOLE_12025

13. Melibiitol galactohydrolase (rxn02093_c0), EC 3.2.1.22
   H2O + Melibiitol <=> Galactose + Sorbitol  (cytosol)
   Genes: OLPOLE_04370 or OLPOLE_13360 or OLPOLE_13475 or OLPOLE_13485 or OLPOLE_18615

14. D-galactose 1-epimerase (rxn40368_c0)
   Galactose <=> alpha-D-Galactose  (cytosol)
   Genes: OLPOLE_13225 or OLPOLE_18145

15. Lactose galactohydrolase (rxn15230_c0), EC 3.2.1.108, 3.2.1.23
   H2O + LACT <=> Galactose + ALPHA-D-GLUCOSE  (cytosol)
   Genes: OLPOLE_00785 or OLPOLE_00795 or OLPOLE_03040 or OLPOLE_03865 or OLPOLE_08375 or OLPOLE_11265 or OLPOLE_13320 or OLPOLE_13375 or OLPOLE_14590 or OLPOLE_14600 or OLPOLE_14605 or OLPOLE_15380

16. CTP:D-Tagatose 6-phosphate 1-phosphotransferase (rxn02315_c0), EC 2.7.1.11
   CTP + D-Tagatose 6-phosphate => H+ + CDP + D-Tagatose 1,6-biphosphate  (cytosol)
   Genes: OLPOLE_11120 or OLPOLE_13740 or OLPOLE_16270

17. N-Acetyl-D-galactosamine 6-phosphate amidohydrolase (rxn03504_c0), EC 3.5.1.25
   H2O + N-Acetyl-D-galactosamine 6-phosphate <=> Acetate + D-Galactosamine 6-phosphate  (cytosol)
   Genes: OLPOLE_03265 or OLPOLE_16955 or OLPOLE_17910

18. a-galactosidase (stachyose) (rxn02596_c0), EC 3.2.1.22
   H2O + Stachyose => Galactose + Melitose  (cytosol)
   Genes: OLPOLE_04370 or OLPOLE_13360 or OLPOLE_13475 or OLPOLE_13485 or OLPOLE_18615

19. Raffinose galactohydrolase (rxn00818_c0), EC 3.2.1.22
   H2O + Melitose => Sucrose + Galactose  (cytosol)
   Genes: OLPOLE_04370 or OLPOLE_13360 or OLPOLE_13475 or OLPOLE_13485 or OLPOLE_18615

20. rxn03838 (rxn03838_c0), EC 3.2.1.22
   H2O + Manninotriose => Galactose + Melibiose  (cytosol)
   Genes: OLPOLE_04370 or OLPOLE_13360 or OLPOLE_13475 or OLPOLE_13485 or OLPOLE_18615

Genes: OLPOLE_11120, OLPOLE_13740, OLPOLE_16270, OLPOLE_04370, OLPOLE_13360, OLPOLE_13475, OLPOLE_13485, OLPOLE_18615, OLPOLE_06270, OLPOLE_08460, OLPOLE_12515, OLPOLE_17275, OLPOLE_19440, OLPOLE_03265, OLPOLE_16955, OLPOLE_17910, OLPOLE_12025, OLPOLE_13225, OLPOLE_18145, OLPOLE_00785, OLPOLE_00795, OLPOLE_03040, OLPOLE_03865, OLPOLE_08375, OLPOLE_11265, OLPOLE_13320, OLPOLE_13375, OLPOLE_14590, OLPOLE_14600, OLPOLE_14605, OLPOLE_15380